Pathway: Sphingolipid metabolism - Rhizobium sp. N1341
KEGG pathway rhn00600
Organism: Rhizobium sp. N1341 (Prokaryotes > Bacteria > Alphaproteobacteria > Rhizobium)
Genes are placed on KEGG's reference pathway by orthology. The organism may not use every step.
Class: Metabolism > Lipid metabolism

Reactions:
- Digalactosylceramide => Galactosylceramide. Digalactosylceramide + H2O <=> Galactosylceramide + D-Galactose (R04019, EC 3.2.1.22). Catalysed by alpha-galactosidase: agaL-1 (AMJ98_PD00104), agaL-2 (AMJ98_PD00109).
- Lactosylceramide => Glucosylceramide. Lactosylceramide + H2O <=> Glucosylceramide + D-Galactose (R03355, EC 3.2.1.23). Catalysed by beta-galactosidase: lacZ (AMJ98_CH03941).
- Gangliotriaosylceramide-II3 sulfate => Lactosylceramide sulfate. Gangliotriaosylceramide-II3 sulfate + H2O <=> Lactosylceramide sulfate + N-Acetyl-D-galactosamine (R12963, EC 3.2.1.52). Catalysed by hexosaminidase: AMJ98_CH03922, AMJ98_PD00406.
- Globoside => alpha-D-Galactosyl-(1->4)-beta-D-galactosyl-(1->4)-beta-D-glucosyl-(1<->1)-ceramide. alpha-D-Galactosyl-(1->4)-beta-D-galactosyl-(1->4)-beta-D-glucosyl-(1<->1)-ceramide + N-Acetyl-D-galactosamine <=> Globoside + H2O (R04184, EC 3.2.1.52). Catalysed by hexosaminidase: AMJ98_CH03922, AMJ98_PD00406.
- alpha-D-Galactosyl-(1->4)-beta-D-galactosyl-(1->4)-beta-D-glucosyl-(1<->1)-ceramide => Lactosylceramide. alpha-D-Galactosyl-(1->4)-beta-D-galactosyl-(1->4)-beta-D-glucosyl-(1<->1)-ceramide + H2O <=> D-Galactose + Lactosylceramide (R03618, EC 3.2.1.22). Catalysed by alpha-galactosidase: agaL-1, agaL-2.
- N-Acetyl-D-galactosaminyl-(N-acetylneuraminyl)-D-galactosyl-D-glucosylceramide => GM3. N-Acetyl-D-galactosaminyl-(N-acetylneuraminyl)-D-galactosyl-D-glucosylceramide + H2O <=> GM3 + N-Acetyl-D-galactosamine (R04586, EC 3.2.1.52). Catalysed by hexosaminidase: AMJ98_CH03922, AMJ98_PD00406.
- GA2 => Lactosylceramide. GA2 + H2O <=> Lactosylceramide + N-Acetyl-D-galactosamine (R03492, EC 3.2.1.52). Catalysed by hexosaminidase: AMJ98_CH03922, AMJ98_PD00406.
